Transport, Outer Membrane in Escherichia coli str. K-12 substr. MG1655
Subsystem of ecoli1 (iGEM-IISERP/Dry-Lab-2021), a genome-scale metabolic model of Escherichia coli str. K-12 substr. MG1655. It holds 58 reactions and 27 genes.

- Guanine [extracellular space] <-> Guanine [periplasm]. Guanine transport via diffusion (extracellular to periplasm), encoded by tsx [b0411].
- Inosine [extracellular space] <-> Inosine [periplasm]. Inosine transport via diffusion (extracellular to periplasm), encoded by tsx [b0411].
- H+ [periplasm] + Coprogen [extracellular space] -> H+ [cytosol] + Coprogen [periplasm]. Coprogen transport via ton system (extracellular), encoded by fhuE [b1102] and (tonB [b1252] and exbD [b3005] and exbB [b3006]).
- Maltose [extracellular space] -> Maltose [periplasm]. MaltoseMaltotriose transport via diffusion (extracellular to periplasm) irreversible, encoded by lamB [b4036].
- D-Glucose [extracellular space] -> D-Glucose [periplasm]. Glucose transport via diffusion (extracellular to periplasm), encoded by lamB [b4036].
- H+ [periplasm] + Fe(III)dicitrate [extracellular space] -> H+ [cytosol] + Fe(III)dicitrate [periplasm]. Ferric-dicitrate transport via ton system (extracellular), encoded by (tonB [b1252] and exbD [b3005] and exbB [b3006]) and fecA [b4291].
- Fe-enterobactin [extracellular space] + H+ [periplasm] -> H+ [cytosol] + Fe-enterobactin [periplasm]. Fe-enterobactin transport via ton system (extracellular), encoded by fepA [b0584] and (tonB [b1252] and exbD [b3005] and exbB [b3006]).
- Maltotriose [extracellular space] -> Maltotriose [periplasm]. Maltotriose transport via diffusion (extracellular to periplasm) irreversible, encoded by lamB [b4036].
- Maltotetraose [extracellular space] -> Maltotetraose [periplasm]. MaltotetraoseMaltotriose transport via diffusion (extracellular to periplasm) irreversible, encoded by lamB [b4036].
- Maltopentaose [extracellular space] -> Maltopentaose [periplasm]. MaltopentaoseMaltotriose transport via diffusion (extracellular to periplasm) irreversible, encoded by lamB [b4036].
- Deoxyuridine [extracellular space] <-> Deoxyuridine [periplasm]. Deoxyuridine transport via diffusion (extracellular to periplasm), encoded by tsx [b0411].
- Aerobactin minus Fe3 [periplasm] + H+ [periplasm] -> Aerobactin minus Fe3 [extracellular space] + H+ [cytosol]. Aerobactin secretion (to extracellular), no gene assigned.
- Uridine [extracellular space] <-> Uridine [periplasm]. Uridine transport via diffusion (extracellular to periplasm), encoded by tsx [b0411].
- Protoheme [periplasm] -> Protoheme [extracellular space]. Protoheme transport irreversible out via diffusion (periplasm to extracellular), no gene assigned.
- Dodecanoate (n-C12:0) [extracellular space] -> Dodecanoate (n-C12:0) [periplasm]. Fatty acid (dodecanoate) transport via facilitated irreversible diffusion (extracellular to periplasm), encoded by fadL [b2344].
- Tetradecanoate (n-C14:0) [extracellular space] -> Tetradecanoate (n-C14:0) [periplasm]. Tetradecanoate transport via facilitated irreversible diffusion (extracellular to periplasm), encoded by fadL [b2344].
- Hexadecanoate (n-C16:0) [extracellular space] -> Hexadecanoate (n-C16:0) [periplasm]. Hexadecanoate transport via facilitated irreversible diffusion (extracellular to periplasm), encoded by fadL [b2344].
- Octadecanoate (n-C18:0) [extracellular space] -> Octadecanoate (n-C18:0) [periplasm]. Octadecanoate transport via facilitated irreversible diffusion (extracellular to periplasm), encoded by fadL [b2344].
- Octadecenoate (n-C18:1) [extracellular space] -> Octadecenoate (n-C18:1) [periplasm]. Octadecenoate (n-C18:1) transport via facilitated irreversible diffusion (extracellular to periplasm), encoded by fadL [b2344].
- H+ [periplasm] + Ferrichrome [extracellular space] -> H+ [cytosol] + Ferrichrome [periplasm]. Ferrichrome transport via ton system (extracellular), encoded by (tonB [b1252] and exbD [b3005] and exbB [b3006]) and fhuA [b0150].
- H+ [periplasm] + Aerobactin [extracellular space] -> H+ [cytosol] + Aerobactin [periplasm]. Aerobactin transport via ton system (extracellular), no gene assigned.
- Adenosine [extracellular space] <-> Adenosine [periplasm]. Adenosine transport via diffusion (extracellular to periplasm), encoded by tsx [b0411].
- H+ [periplasm] + Fe(III)hydroxamate [extracellular space] -> H+ [cytosol] + Fe(III)hydroxamate [periplasm]. Fe(III)hydroxamine transport via ton system (extracellular), encoded by (tonB [b1252] and exbD [b3005] and exbB [b3006]) and fhuA [b0150].
- 1,4-alpha-D-glucan [extracellular space] -> 1,4-alpha-D-glucan [periplasm]. 1,4-alpha-D-glucan transport via diffusion (extracellular to periplasm) irreversible (EC 2.4.1.161), encoded by lamB [b4036].
- Deoxyadenosine [extracellular space] <-> Deoxyadenosine [periplasm]. Deoxyadenosine transport via diffusion (extracellular to periplasm), encoded by tsx [b0411].
- Deoxycytidine [extracellular space] <-> Deoxycytidine [periplasm]. Deoxycytidine transport via diffusion (extracellular to periplasm), encoded by tsx [b0411].
- N-Acetylneuraminate [extracellular space] <-> N-Acetylneuraminate [periplasm]. N-acetylneuraminate transport via diffusion (extracellular to periplasm), encoded by nanC [b4311] or ompF [b0929] or ompC [b2215].
- H+ [extracellular space] + Cu+ [cytosol] -> H+ [cytosol] + Cu+ [extracellular space]. Copper transport out via proton antiport, encoded by cusC [b0572] and cusB [b0574] and cusF [b0573] and cusA [b0575].
- Tetradecenoate (n-C14:1) [extracellular space] -> Tetradecenoate (n-C14:1) [periplasm]. Tetradecenoate transport via facilitated irreversible diffusion (extracellular to periplasm), encoded by fadL [b2344].
- Hexadecenoate (n-C16:1) [extracellular space] -> Hexadecenoate (n-C16:1) [periplasm]. Hexadecenoate transport via facilitated irreversible diffusion (extracellular to periplasm), encoded by fadL [b2344].
- Maltohexaose [extracellular space] -> Maltohexaose [periplasm]. Maltohexaose transport via diffusion (extracellular to periplasm) irreversible, encoded by lamB [b4036].
- H+ [periplasm] + Ferric 2,3-dihydroxybenzoylserine [extracellular space] -> H+ [cytosol] + Ferric 2,3-dihydroxybenzoylserine [periplasm]. Ferric 2,3-dihydroxybenzoylserine transport via ton system (extracellular), encoded by ((tonB [b1252] and exbD [b3005] and exbB [b3006]) and fiu [b0805]) or ((tonB [b1252] and exbD [b3005] and exbB [b3006]) and cirA [b2155]).
- H+ [periplasm] + Generic ferrioxamine-Fe-III [extracellular space] -> H+ [cytosol] + Generic ferrioxamine-Fe-III [periplasm]. Ferroxamine transport via ton system (extracellular), encoded by fhuA [b0150] and (tonB [b1252] and exbD [b3005] and exbB [b3006]).
- Myo-Inositol hexakisphosphate [extracellular space] -> Myo-Inositol hexakisphosphate [periplasm]. Myo-inositol phosphate transport via diffusion (extracellular to periplasm), no gene assigned.
- H+ [periplasm] + Chloramphenicol [periplasm] -> H+ [cytosol] + Chloramphenicol [extracellular space]. Chloramphenicol transport via TolC system, encoded by (acrA [b0463] and tolC [b3035] and acrD [b2470]) or (acrA [b0463] and tolC [b3035] and acrB [b0462]).
- Fusidic acid [periplasm] + H+ [periplasm] -> H+ [cytosol] + Fusidic acid [extracellular space]. Fusidic acid transport via TolC system, encoded by (acrA [b0463] and tolC [b3035] and acrB [b0462]) or (acrA [b0463] and tolC [b3035] and acrD [b2470]).
- H+ [periplasm] + Minocycline [periplasm] -> H+ [cytosol] + Minocycline [extracellular space]. Minocycline transport via TolC system, encoded by (acrA [b0463] and tolC [b3035] and acrD [b2470]) or (acrA [b0463] and tolC [b3035] and acrB [b0462]).
- H+ [periplasm] + Doxorubicin [periplasm] -> H+ [cytosol] + Doxorubicin [extracellular space]. Doxorubicin transport via TolC system, encoded by (acrA [b0463] and tolC [b3035] and acrB [b0462]) or (acrA [b0463] and tolC [b3035] and acrD [b2470]).
- H+ [periplasm] + Tetracycline [periplasm] -> H+ [cytosol] + Tetracycline [extracellular space]. Tetracycline transport via TolC system, encoded by (acrA [b0463] and tolC [b3035] and acrD [b2470]) or (acrA [b0463] and tolC [b3035] and acrB [b0462]).
- Methane [extracellular space] <-> Methane [periplasm]. Methane Transport(extracellular via diffusion), no gene assigned.
- 2,3-Dihydroxypropane-1-sulfonate [extracellular space] <-> 2,3-Dihydroxypropane-1-sulfonate [periplasm]. 2,3-dihydroxypropane 1-sulfonate transport via diffusion, encoded by ompL [b3875].
- FMN [periplasm] <-> FMN [extracellular space]. FMN transport, outer membrane, encoded by ompF [b0929] or phoE [b0241] or ompC [b2215] or ompN [b1377].
- Cellobiose [extracellular space] <-> Cellobiose [periplasm]. Cellobiose transport transport via diffusion extracellular to periplasm, encoded by phoE [b0241] or ompN [b1377] or ompF [b0929] or ompC [b2215].
- FAD [periplasm] <-> FAD [extracellular space]. FAD transport, outer membrane, encoded by phoE [b0241] or ompC [b2215] or ompN [b1377] or ompF [b0929].
- 2 Deoxy D glucose [extracellular space] <-> 2 Deoxy D glucose [periplasm]. 2-Deoxy-D-glucose transport via diffusion (extracellular), encoded by ompN [b1377] or phoE [b0241] or ompC [b2215] or ompF [b0929].
- Sulphoquinovose [extracellular space] <-> Sulphoquinovose [periplasm]. Sulphoquinovose transport via diffusion, encoded by ompL [b3875].
- H+ [periplasm] + Cob(I)alamin [extracellular space] -> H+ [cytosol] + Cob(I)alamin [periplasm]. Cob(1)alamin transport via ton system (extermal), encoded by (tonB [b1252] and exbD [b3005] and exbB [b3006]) and btuB [b3966].
- H+ [periplasm] + Cobinamide [extracellular space] -> H+ [cytosol] + Cobinamide [periplasm]. Cobinamide transport via ton system (extermal), encoded by (tonB [b1252] and exbD [b3005] and exbB [b3006]) and btuB [b3966].
- 1-O-methyl-Beta-D-glucuronate [extracellular space] <-> 1-O-methyl-Beta-D-glucuronate [periplasm]. 1-O-methyl-Beta-D-glucuronate via diffusion (extracellular), encoded by ompN [b1377] or phoE [b0241] or ompC [b2215] or ompF [b0929].
- (2R,4S)-2-methyl-2,3,3,4-tetrahydroxytetrahydrofuran [extracellular space] <-> (2R,4S)-2-methyl-2,3,3,4-tetrahydroxytetrahydrofuran [periplasm]. Ai2 transport, outer membrane, encoded by ompC [b2215] or ompF [b0929] or phoE [b0241] or ompN [b1377].
- Cesium ion [extracellular space] <-> Cesium ion [periplasm]. Cesium transport via diffusion, encoded by ompF [b0929] or ompC [b2215] or phoE [b0241] or ompN [b1377].
- Adenosylcobalamin [extracellular space] + H+ [periplasm] -> H+ [cytosol] + Adenosylcobalamin [periplasm]. Adenosylcobalimin transport via ton system (extermal), encoded by (tonB [b1252] and exbD [b3005] and exbB [b3006]) and btuB [b3966].
- Methylphosphonic acid [extracellular space] <-> Methylphosphonic acid [periplasm]. Methylphosphonic acid transport via diffusion (extracellular to periplasm), encoded by ompF [b0929] or phoE [b0241] or ompC [b2215] or ompN [b1377].
- 4-aminobenzoyl-glutamate [extracellular space] <-> 4-aminobenzoyl-glutamate [periplasm]. P-aminobenzoyl glutamate transport via diffusion (extracellular to periplasm), encoded by phoE [b0241] or ompN [b1377] or ompC [b2215] or ompF [b0929].
- Rifampin [extracellular space] <-> Rifampin [periplasm]. Rifampin transport via diffusion (extracellular to periplasm), spontaneous (no gene).
- H+ [periplasm] + Rifampin [periplasm] -> H+ [cytosol] + Rifampin [extracellular space]. Rifampin transport via TolC system, encoded by (acrA [b0463] and tolC [b3035] and acrB [b0462]) or (acrA [b0463] and tolC [b3035] and acrD [b2470]).
- Novobiocin [periplasm] + H+ [periplasm] -> Novobiocin [extracellular space] + H+ [cytosol]. Novobiocin transport via TolC system, encoded by (acrA [b0463] and tolC [b3035] and acrD [b2470]) or (acrA [b0463] and tolC [b3035] and acrB [b0462]).
- Novobiocin [extracellular space] <-> Novobiocin [periplasm]. Novobiocin transport via diffusion (extracellular to periplasm), spontaneous (no gene).